One subsystem of KBase model GCF_000208385.1, a genome-scale metabolic model of Parasphaerochaeta coccoides DSM 17374: 15 reactions and 10 genes.
The model file names no subsystems; reactions are grouped by the subsystem or pathway that their identifiers have in BiGG, VMH, KEGG or MetaCyc, so a group may be only a fragment of its pathway.

1. acetyl-CoA:L-serine O-acetyltransferase, EC 2.3.1.30
   Acetyl-CoA + L-Serine => CoA + O-Acetyl-L-serine  (cytosol)
   Genes: SPICO_RS05195

2. O3-acetyl-L-serine:hydrogen-sulfide 2-amino-2-carboxyethyltransferase, EC 2.5.1.47, 2.5.1.65
   H2S + O-Acetyl-L-serine => Acetate + L-Cysteine  (cytosol)
   Genes: SPICO_RS08960

3. O-Acetyl-L-homoserine succinate-lyase (adding cysteine), EC 2.5.1.48
   L-Cysteine + O-Acetyl-L-homoserine <=> Acetate + H+ + Cystathionine  (cytosol)
   Genes: SPICO_RS07050

4. L-Cysteine hydrogen-sulfide-lyase (deaminating; pyruvate-forming), EC 4.1.99.1, 4.4.1.1, 4.4.1.28
   H2O + L-Cysteine => NH3 + Pyruvate + H+ + H2S  (cytosol)
   Genes: SPICO_RS07315

5. O4-succinyl-L-homoserine:hydrogen sulfide S-(3-amino-3-carboxypropyl)transferase, EC 2.5.1.-, 2.5.1.48
   H2S + O-Succinyl-L-homoserine => Succinate + Homocysteine  (cytosol)
   Genes: SPICO_RS07510

6. 5-Methyltetrahydropteroyltri-L-glutamate:L-homocysteine S-methyltransferase, EC 2.1.1.14
   Homocysteine + 5-Methyltetrahydropteroyltri-L-glutamate <=> L-Methionine + Tetrahydropteroyltri-L-glutamate  (cytosol)
   Genes: SPICO_RS02535

7. ATP:L-methionine S-adenosyltransferase, EC 2.5.1.6
   H2O + ATP + L-Methionine => Phosphate + PPi + S-Adenosyl-L-methionine + H+  (cytosol)
   Genes: SPICO_RS00120

8. 5-Methyltetrahydrofolate:L-homocysteine S-methyltransferase, EC 2.1.1.13
   Homocysteine + 5-Methyltetrahydrofolate => L-Methionine + Tetrahydrofolate  (cytosol)

9. O-acetyl-L-homoserine:hydrogen sulfide S-(3-amino-3-carboxypropyl)transferase, EC 2.5.1.49, 4.2.99.10
   H2S + O-Acetyl-L-homoserine => Acetate + Homocysteine  (cytosol)
   Genes: SPICO_RS07510

10. Methylthioadenosine methylthioribohydrolase, EC 3.2.2.16, 3.2.2.9
   H2O + 5-Methylthioadenosine <=> Adenine + 5-Methylthio-D-ribose  (cytosol)
   Genes: SPICO_RS07205

11. S-Adenosyl-L-homocysteine homocysteinylribohydrolase, EC 3.2.2.9
   H2O + S-Adenosyl-homocysteine <=> Adenine + S-Ribosylhomocysteine  (cytosol)
   Genes: SPICO_RS07205

12. 5-Methylthio-5-deoxy-D-ribose-1-phosphate ketol-isomerase, EC 5.3.1.23
   methylthioribose-1-phosphate <=> methylthioribulose-1-phosphate  (cytosol)
   Genes: SPICO_RS00125

13. O-acetyl-L-homoserine acetate-lyase (L-homocysteine forming)
   H2S2O3 + O-Acetyl-L-homoserine + trdrd => Acetate + H+ + Sulfite + Homocysteine + trdox  (cytosol)
   Genes: SPICO_RS07510

14. Succinyl-CoA:L-homoserine O-succinyltransferase, EC 2.3.1.46
   Succinyl-CoA + L-Homoserine => CoA + O-Succinyl-L-homoserine  (cytosol)
   Genes: SPICO_RS07505

15. O-Succinyl-L-homoserine succinate-lyase (deaminating; 2-oxobutanoate-forming), EC 2.5.1.48, 4.3.1.-
   H2O + O-Succinyl-L-homoserine => NH3 + Succinate + H+ + 2-Oxobutyrate  (cytosol)
   Genes: SPICO_RS07050

Subsystem: Cysteine and methionine metabolism